One subsystem of SRR9205586.asm1 (Gibbons-Lab/2021_microbiome_course_data), a genome-scale metabolic model of an organism or community that the file does not name: 132 reactions and 124 genes.
The model file names no subsystems; reactions are grouped by the subsystem or pathway that their identifiers have in BiGG, VMH, KEGG or MetaCyc, so a group may be only a fragment of its pathway.

1. S-Propane-1,2-diol facilitated transport
   (S)-Propane-1,2-diol [extracellular space] <-> (S)-Propane-1,2-diol [cytosol]
   Genes: k141_70_58

2. Lacaldehyde reductase (S-propane-1,2-diol forming), EC 1.1.1.77
   H+ + L-Lactaldehyde + NADH <-> (S)-Propane-1,2-diol + NAD+  (cytosol)
   Genes: k141_62_3

3. 1,3-propanediol dehydrogenase
   3-Hydroxypropanal + H+ + NADPH <-> 1,3-Propanediol + NADP+  (cytosol)
   Genes: k141_66_90

4. 2-dehydro-D-gluconate reductase (NADH)
   2-Dehydro-D-gluconate + H+ + NADH -> D-Gluconate + NAD+  (cytosol)
   Genes: k141_85_37

5. 5-keto-D-gluconate 5-reductase
   D-Gluconate + NAD+ <-> 5-Dehydro-D-gluconate + H+ + NADH  (cytosol)
   Genes: k141_88_244

6. 5-dehydro-D-gluconate reductase, EC 1.1.1.69
   5-Dehydro-D-gluconate + H+ + NADPH -> D-Gluconate + NADP+  (cytosol)
   Genes: k141_88_244

7. Gluconokinase, EC 2.7.1.12
   ATP + D-Gluconate -> 6-Phospho-D-gluconate + ADP + H+  (cytosol)
   Genes: k141_67_9

8. L-idonate 5-dehydrogenase, EC 1.1.1.264, 1.1.1.366
   5-Dehydro-D-gluconate + H+ + NADH <-> L-Idonate + NAD+  (cytosol)

9. 2-dehydro-D-gluconate reductase (NADPH), EC 1.1.1.215
   2-Dehydro-D-gluconate + H+ + NADPH -> D-Gluconate + NADP+  (cytosol)
   Genes: k141_85_37

10. Alpha-amylase
   1,4-alpha-D-glucan -> Maltohexaose  (cytosol)
   Genes: k141_70_44

11. Amylomaltase (maltohexaose), EC 2.4.1.25
   Maltose + Maltohexaose -> D-Glucose + Maltoheptaose  (cytosol)
   Genes: k141_78_178

12. Xylose isomerase, EC 5.3.1.5
   D-Glucose <-> D-Fructose  (cytosol)
   Genes: k141_0_144

13. Hexokinase (D-fructose:ATP), EC 2.7.1.1, 2.7.1.4
   ATP + D-Fructose -> ADP + D-Fructose 6-phosphate + H+  (cytosol)
   Genes: k141_32_12 or k141_47_28 or k141_58_307 or k141_71_116 or k141_78_295

14. D-fructose 6-phosphate phosphatase
   D-Fructose 6-phosphate + H2O -> D-Fructose + Phosphate  (cytosol)
   Genes: k141_62_420 or k141_70_36

15. Mannose-6-phosphate isomerase, EC 5.3.1.8
   D-Mannose 6-phosphate <-> D-Fructose 6-phosphate  (cytosol)
   Genes: k141_106_95 or k141_5_27 or k141_66_154

16. Maltodextrin glucosidase (maltoheptaose), EC 3.2.1.20
   H2O + Maltoheptaose -> D-Glucose + Maltohexaose  (cytosol)
   Genes: k141_58_42 or k141_70_44

17. Maltodextrin glucosidase (maltohexaose), EC 3.2.1.20
   H2O + Maltohexaose -> D-Glucose + Maltopentaose  (cytosol)
   Genes: k141_58_42 or k141_70_44

18. Amylomaltase (maltopentaose), EC 2.4.1.25
   Maltose + Maltopentaose -> D-Glucose + Maltohexaose  (cytosol)
   Genes: k141_78_178

19. Maltodextrin phosphorylase (maltohexaose), EC 2.4.1.1
   Maltohexaose + Phosphate <-> D-Glucose 1-phosphate + Maltopentaose  (cytosol)
   Genes: k141_66_9

20. Maltodextrin phosphorylase (maltopentaose), EC 2.4.1.1
   Maltopentaose + Phosphate <-> D-Glucose 1-phosphate + Maltotetraose  (cytosol)
   Genes: k141_66_9

21. Maltodextrin phosphorylase (maltoheptaose), EC 2.4.1.1
   Maltoheptaose + Phosphate <-> D-Glucose 1-phosphate + Maltohexaose  (cytosol)
   Genes: k141_66_9

22. Phosphoglucomutase, EC 5.4.2.2, 5.4.2.5, 5.4.2.8
   D-Glucose 1-phosphate <-> D-Glucose 6-phosphate  (cytosol)
   Genes: k141_30_168 or k141_58_28 or k141_62_342 or k141_77_50 or k141_78_279

23. Alpha,alpha-trehalose-phosphate synthase (UDP-forming), EC 2.4.1.15
   D-Glucose 6-phosphate + UDPglucose -> H+ + Alpha,alpha'-Trehalose 6-phosphate + UDP  (cytosol)
   Genes: k141_51_18

24. Trehalose-6-phosphate hydrolase, EC 3.2.1.122, 3.2.1.93
   H2O + Alpha,alpha'-Trehalose 6-phosphate -> D-Glucose 6-phosphate + D-Glucose  (cytosol)
   Genes: k141_106_71 or k141_62_74

25. Trehalose-phosphatase, EC 3.1.3.12
   H2O + Alpha,alpha'-Trehalose 6-phosphate -> Phosphate + Trehalose  (cytosol)
   Genes: k141_51_18 or k141_62_109

26. Maltose trehalose isomerase, EC 5.4.99.16
   Trehalose <-> Maltose  (cytosol)
   Genes: k141_106_71

27. Amylomaltase (maltotriose), EC 2.4.1.25
   Maltose + Maltotriose -> D-Glucose + Maltotetraose  (cytosol)
   Genes: k141_78_178

28. Amylomaltase (maltotetraose), EC 2.4.1.25
   Maltose + Maltotetraose -> D-Glucose + Maltopentaose  (cytosol)
   Genes: k141_78_178

29. Maltodextrin glucosidase (maltopentaose), EC 3.2.1.20, 3.2.1.74
   H2O + Maltopentaose -> D-Glucose + Maltotetraose  (cytosol)
   Genes: k141_58_42 or k141_70_44

30. Maltodextrin glucosidase (maltotetraose)
   H2O + Maltotetraose -> D-Glucose + Maltotriose  (cytosol)
   Genes: k141_58_42 or k141_70_43 or k141_70_44

31. Maltodextrin glucosidase (maltotriose), EC 3.2.1.20
   H2O + Maltotriose -> D-Glucose + Maltose  (cytosol)
   Genes: k141_30_71 or k141_58_42 or k141_70_43 or k141_70_44

32. N-acetylmuramate 6-phosphate hydrolase, EC 4.2.1.126
   N-acetylmuramate 6-phosphate + H2O -> N-Acetyl-D-glucosamine 6-phosphate + D-Lactate  (cytosol)
   Genes: k141_62_155

33. N-acetylglucosamine-6-phosphate deacetylase, EC 3.5.1.25
   N-Acetyl-D-glucosamine 6-phosphate + H2O -> Acetate + D-Glucosamine 6-phosphate  (cytosol)
   Genes: k141_62_202 or k141_66_274 or k141_66_275

34. Glucosamine-6-phosphate deaminase, EC 3.5.99.6
   D-Glucosamine 6-phosphate + H2O -> D-Fructose 6-phosphate + Ammonium  (cytosol)
   Genes: k141_30_14

35. N-acetylmannosamine 6-phosphate epimerase, EC 5.1.3.9
   N-Acetyl-D-mannosamine 6-phosphate <-> N-Acetyl-D-glucosamine 6-phosphate  (cytosol)

36. N-Acetylneuraminate lyase, EC 4.1.3.3
   N-Acetylneuraminate -> N-Acetyl-D-mannosamine + Pyruvate  (cytosol)
   Genes: k141_45_140

37. N-acetyl-D-mannosamine kinase, EC 2.7.1.60
   N-Acetyl-D-mannosamine + ATP -> N-Acetyl-D-mannosamine 6-phosphate + ADP + H+  (cytosol)
   Genes: k141_47_28 or k141_88_60

38. 2-dehydro-3-deoxy-6-phosphogalactonate aldolase, EC 4.1.2.21, 4.1.2.55
   2-Dehydro-3-deoxy-D-galactonate 6-phosphate <-> Glyceraldehyde 3-phosphate + Pyruvate  (cytosol)

39. Tagatose-bisphosphate aldolase, EC 4.1.2.40
   D-Tagatose 1,6-biphosphate <-> Dihydroxyacetone phosphate + Glyceraldehyde 3-phosphate  (cytosol)
   Genes: k141_106_38

40. Alkaline phosphatase, EC 3.1.3.1, 3.1.3.2
   Dihydroxyacetone phosphate + H2O -> Dihydroxyacetone + Phosphate  (cytosol)
   Genes: k141_62_72 or k141_73_43

41. Dihydroxyacetone phosphotransferase, EC 2.7.1.121
   Dihydroxyacetone + Phosphoenolpyruvate -> Dihydroxyacetone phosphate + Pyruvate  (cytosol)
   Genes: k141_66_255

42. L-fuculose 1-phosphate aldolase, EC 4.1.2.17
   L-Fuculose 1-phosphate <-> Dihydroxyacetone phosphate + L-Lactaldehyde  (cytosol)
   Genes: k141_5_17

43. Glycerol-3-phosphate dehydrogenase (NADP), EC 1.1.1.94
   Glycerol 3-phosphate + NADP+ <-> Dihydroxyacetone phosphate + H+ + NADPH  (cytosol)
   Genes: k141_78_283

44. Rhamnulose-1-phosphate aldolase, EC 4.1.2.19
   L-Rhamnulose 1-phosphate <-> Dihydroxyacetone phosphate + L-Lactaldehyde  (cytosol)
   Genes: k141_62_4 or k141_62_7

45. Methylisocitrate lyase, EC 4.1.3.30
   Methylisocitrate <-> Pyruvate + Succinate  (cytosol)

46. 3-oxoacid CoA-transferase (Succinyl-CoA: 3-methylbutanoate)
   3-Methylbutanoic acid + Succinyl-CoA <-> Isovaleryl-CoA + Succinate  (cytosol)
   Genes: k141_88_205

47. 3-Methylbutanoyl-CoA:(acceptor) 2,3-oxidoreductase, EC 1.3.8.4, 1.3.8.7, 1.3.99.10
   FAD + Isovaleryl-CoA <-> 3-Methylbut-2-enoyl-CoA + FADH2  (cytosol)

48. Propanoyl-CoA: succinate CoA-transferase, EC 2.8.3.1
   Propanoyl-CoA + Succinate -> Propionate (n-C3:0) + Succinyl-CoA  (cytosol)
   Genes: k141_88_205

49. Acetate-CoA ligase (ADP-forming), EC 6.2.1.13
   ATP + CoA + Propionate (n-C3:0) -> ADP + Phosphate + Propanoyl-CoA  (cytosol)
   Genes: k141_62_15

50. 2-methylcitrate synthase, EC 2.3.3.5
   H2O + Oxaloacetate + Propanoyl-CoA -> 2-Methylcitrate + CoA + H+  (cytosol)
   Genes: k141_28_135

51. 2-methylcitrate dehydratase, EC 4.2.1.79
   2-Methylcitrate -> Cis-2-Methylaconitate + H2O  (cytosol)

52. 2-methylisocitrate dehydratase, EC 4.2.1.99
   Cis-2-Methylaconitate + H2O <-> Methylisocitrate  (cytosol)
   Genes: k141_28_137

53. Phosphate acetyltransferase, EC 2.3.1.222, 2.3.1.8
   Phosphate + Propanoyl-CoA -> CoA + Propanoyl phosphate  (cytosol)
   Genes: k141_28_52 or k141_62_110

54. Propionate kinase, EC 2.7.2.15
   ADP + Propanoyl phosphate <-> ATP + Propionate (n-C3:0)  (cytosol)
   Genes: k141_62_109

55. Methylmalonyl-CoA mutase
   Succinyl-CoA -> (S)-Methylmalonyl-CoA  (cytosol)
   Genes: k141_28_166

56. Methylmalonyl-CoA decarboxylase, EC 4.1.1.41, 4.1.1.9
   H+ + (S)-Methylmalonyl-CoA -> CO2 + Propanoyl-CoA  (cytosol)
   Genes: k141_106_43

57. Methylmalonyl-CoA epimerase, EC 5.1.99.1
   (R)-Methylmalonyl-CoA <-> (S)-Methylmalonyl-CoA  (cytosol)
   Genes: k141_106_44

58. Methylmalonyl-CoA mutase, EC 5.4.99.2
   Succinyl-CoA -> (R)-Methylmalonyl-CoA  (cytosol)
   Genes: k141_28_166 or (k141_28_166 and k141_28_167)

59. Alcohol dehydrogenase (glycerol), EC 1.1.1.21, 1.1.1.72
   D-Glyceraldehyde + H+ + NADH <-> Glycerol + NAD+  (cytosol)
   Genes: k141_31_89 or k141_62_185 or k141_62_3 or k141_86_32

60. Glycerol kinase, EC 2.7.1.30
   ATP + Glycerol -> ADP + Glycerol 3-phosphate + H+  (cytosol)
   Genes: k141_66_20 or k141_67_9

61. Glycerol-3-phosphatase, EC 3.1.3.2, 3.1.3.21
   Glycerol 3-phosphate + H2O -> Glycerol + Phosphate  (cytosol)
   Genes: k141_70_36

62. Alcohol dehydrogenase (butanol), EC 1.1.1.-
   Butanol + NAD+ <-> Butanal + H+ + NADH  (cytosol)
   Genes: k141_62_3

63. Aldehyde dehydrogenase (butanal, NAD)
   Butanal + H2O + NAD+ -> Butyrate (n-C4:0) + 2 H+ + NADH  (cytosol)

64. Aldehyde dehydrogenase (propanal, NADP)
   H2O + NADP+ + Propanal -> 2 H+ + NADPH + Propionate (n-C3:0)  (cytosol)
   Genes: k141_66_90

65. Altronate hydrolase, EC 4.2.1.7
   D-Altronate -> 2-Dehydro-3-deoxy-D-gluconate + H2O  (cytosol)
   Genes: k141_66_39

66. 2-dehydro-3-deoxygluconokinase, EC 2.7.1.178, 2.7.1.45
   2-Dehydro-3-deoxy-D-gluconate + ATP -> 2-Dehydro-3-deoxy-D-gluconate 6-phosphate + ADP + H+  (cytosol)
   Genes: k141_66_41

67. L-fucose isomerase, EC 5.3.1.3
   D Arabinose <-> D-Ribulose  (cytosol)
   Genes: k141_66_22

68. L-arabinose isomerase, EC 5.3.1.4, 5.3.1.5
   L-Arabinose <-> L-Ribulose  (cytosol)
   Genes: k141_5_16

69. L-ribulokinase (L-ribulose), EC 2.7.1.16
   ATP + L-Ribulose -> ADP + H+ + L-Ribulose 5-phosphate  (cytosol)
   Genes: k141_0_145 or k141_5_15

70. L-ribulose-phosphate 4-epimerase, EC 5.1.3.4
   L-Ribulose 5-phosphate <-> D-Xylulose 5-phosphate  (cytosol)
   Genes: k141_30_172 or k141_5_17

71. 3,5-cyclic-nucleotide phosphodiesterase
   Cyclic diguanosine monophosphate + H2O -> 5-Phosphoguanylyl(3->5)guanosine + H+  (cytosol)
   Genes: k141_106_93 or k141_45_17 or k141_51_11 or k141_85_241 or k141_88_51

72. 2,4-dihydroxyhept-2-ene-1,7-dioic acid aldolase, EC 4.1.2.52
   2,4-Dihydroxyhept-2-enedioate -> Pyruvate + Succinic semialdehyde  (cytosol)

73. 2,5-diketo-D-gluconate reductase
   2,5-diketo-D-gluconate + H+ + NADPH -> 2-Dehydro-L-gulonate + NADP+  (cytosol)
   Genes: k141_45_60 or k141_74_57

74. 2-Dehydro-L-gulonate reductase to gluconate (NADH)
   2-Dehydro-L-gulonate + H+ + NADH -> D-Gluconate + NAD+  (cytosol)
   Genes: k141_85_37

75. 2-Dehydro-L-gulonate reductase to gluconate (NADPH)
   2-Dehydro-L-gulonate + H+ + NADPH -> D-Gluconate + NADP+  (cytosol)
   Genes: k141_85_37

76. 2-dehydro-L-gulonate reductase (NADH)
   2-Dehydro-L-gulonate + H+ + NADH -> L-Idonate + NAD+  (cytosol)
   Genes: k141_85_37

77. 2-dehydro-L-gulonate reductase (NADPH)
   2-Dehydro-L-gulonate + H+ + NADPH -> L-Idonate + NADP+  (cytosol)
   Genes: k141_85_37

78. 2,5-diketo-D-gluconate reductase (NADH)
   2,5-diketo-D-gluconate + H+ + NADH -> 5-Dehydro-D-gluconate + NAD+  (cytosol)
   Genes: k141_85_37

79. 2,5-diketo-D-gluconate reductase (NADPH), EC 1.1.1.215
   2,5-diketo-D-gluconate + H+ + NADPH -> 5-Dehydro-D-gluconate + NADP+  (cytosol)
   Genes: k141_85_37

80. Deoxyribokinase, EC 2.7.1.15
   ATP + Deoxyribose -> 2-Deoxy-D-ribose 5-phosphate + ADP + H+  (cytosol)
   Genes: k141_58_307

81. Deoxyribose-phosphate aldolase, EC 4.1.2.4
   2-Deoxy-D-ribose 5-phosphate -> Acetaldehyde + Glyceraldehyde 3-phosphate  (cytosol)
   Genes: k141_67_7 or k141_88_292

82. Aldehyde dehydrogenase (acetaldehyde, NADP), EC 1.2.1.-, 1.2.1.4, 1.2.1.5
   Acetaldehyde + H2O + NADP+ -> Acetate + 2 H+ + NADPH  (cytosol)
   Genes: k141_45_89 or k141_5_69 or k141_66_90

83. D(-)-tartrate dehydratase, EC 4.2.1.81
   D-tartrate -> H2O + Oxaloacetate  (cytosol)
   Genes: k141_78_82

84. D-fructose 1-phosphate phosphatase
   D-Fructose 1-phosphate + H2O -> D-Fructose + Phosphate  (cytosol)
   Genes: k141_62_420 or k141_70_36

85. L-fucose isomerase, EC 5.3.1.3
   L-Fucose <-> L-fuculose  (cytosol)
   Genes: k141_66_22

86. L-fuculokinase, EC 2.7.1.51
   ATP + L-fuculose -> ADP + L-Fuculose 1-phosphate + H+  (cytosol)

87. Beta-fructofuranosidase, EC 3.2.1.26
   H2O + Sucrose 6-phosphate -> D-Fructose + D-Glucose 6-phosphate  (cytosol)
   Genes: k141_32_15

88. Galactarate dehydratase, EC 4.2.1.42
   D-Galactarate -> 5-Dehydro-4-deoxy-D-glucarate + H2O  (cytosol)
   Genes: k141_66_39 or k141_70_40

89. 5-dehydro-4-deoxyglucarate aldolase, EC 4.1.2.20
   5-Dehydro-4-deoxy-D-glucarate -> 2-Hydroxy-3-oxopropanoate + Pyruvate  (cytosol)

90. Hydroxypyruvate isomerase, EC 5.3.1.22
   Hydroxypyruvate <-> 2-Hydroxy-3-oxopropanoate  (cytosol)

91. Galactonate dehydratase, EC 4.2.1.140, 4.2.1.6
   D-Galactonate -> 2-Dehydro-3-deoxy-D-galactonate + H2O  (cytosol)

92. 2-dehydro-3-deoxygalactonokinase, EC 2.7.1.178, 2.7.1.58
   2-Dehydro-3-deoxy-D-galactonate + ATP -> 2-Dehydro-3-deoxy-D-galactonate 6-phosphate + ADP + H+  (cytosol)

93. Aldose-1-epimerase, EC 5.1.3.3
   Beta D-Galactose -> D-Galactose  (periplasm)
   Genes: k141_62_255

94. A-galactosidase (melibiose), EC 3.2.1.22
   H2O + Melibiose -> D-Galactose + D-Glucose  (cytosol)
   Genes: k141_58_42 or k141_62_349 or k141_74_72 or k141_88_152

95. Galactokinase, EC 2.7.1.6
   ATP + D-Galactose <-> ADP + Alpha-D-Galactose 1-phosphate + H+  (cytosol)
   Genes: k141_5_24

96. Galactitol-1-phosphate dehydrogenase, EC 1.1.1.251
   Galactitol 1-phosphate + NAD+ <-> H+ + NADH + D-Tagatose 6-phosphate  (cytosol)
   Genes: k141_62_185

97. Phosphofructokinase, EC 2.7.1.11, 2.7.1.144, 2.7.1.56
   ATP + D-Tagatose 6-phosphate -> ADP + H+ + D-Tagatose 1,6-biphosphate  (cytosol)
   Genes: k141_28_128 or k141_62_414 or k141_78_54

98. Glucuronate isomerase (D-galacturonate), EC 5.3.1.12
   D-Galacturonate <-> D-Tagaturonate  (cytosol)
   Genes: k141_0_124

99. Tagaturonate reductase, EC 1.1.1.58
   D-Altronate + NAD+ <-> H+ + NADH + D-Tagaturonate  (cytosol)
   Genes: k141_0_122

100. Hydroxypyruvate reductase (NADH), EC 1.1.1.26, 1.1.1.29, 1.1.1.81
   H+ + Hydroxypyruvate + NADH -> (R)-Glycerate + NAD+  (cytosol)
   Genes: k141_30_239 or k141_58_3 or k141_62_409 or k141_85_37

101. Hydroxypyruvate reductase (NADPH), EC 1.1.1.79, 1.1.1.81
   H+ + Hydroxypyruvate + NADPH -> (R)-Glycerate + NADP+  (cytosol)
   Genes: k141_62_409 or k141_85_37

102. B-galactosidase, EC 3.2.1.108, 3.2.1.23
   H2O + Lactose -> D-Galactose + D-Glucose  (cytosol)
   Genes: k141_106_107 or k141_107_22 or k141_26_12 or k141_58_344 or k141_62_229 or k141_76_28

103. B-galactosidase, EC 3.2.1.108, 3.2.1.23
   H2O + Lactose -> D-Galactose + D-Glucose  (periplasm)
   Genes: k141_58_344 or k141_58_77 or k141_62_216

104. Lyxose isomerase, EC 5.3.1.-
   L-Lyxose -> L-Xylulose  (cytosol)
   Genes: k141_62_6

105. L-xylulokinase, EC 2.7.1.53
   ATP + L-Xylulose -> ADP + H+ + L-Xylulose 5-phosphate  (cytosol)

106. L-xylulose 5-phosphate 3-epimerase, EC 5.-.-.-, 5.1.3.22
   L-Xylulose 5-phosphate -> L-Ribulose 5-phosphate  (cytosol)

107. Malate decarboxylating oxidoreductase (decarboxylating), EC 1.1.1.83
   D-Malate + NAD+ -> CO2 + NADH + Pyruvate  (cytosol)
   Genes: k141_64_6

108. Mannonate oxidoreductase, EC 1.1.1.57
   D-Mannonate + NAD+ <-> D-Fructuronate + H+ + NADH  (cytosol)
   Genes: k141_31_15

109. Glucuronate isomerase (D-glucuronate), EC 5.3.1.12
   D-Glucuronate <-> D-Fructuronate  (cytosol)
   Genes: k141_0_124

110. 1-O-Methyl-Beta-D-glucuronidase
   H2O + 1-O-methyl-Beta-D-glucuronate -> D-Glucuronate + Methanol  (cytosol)
   Genes: k141_58_262

111. Alcohol dehydrogenase (methanol), EC 1.1.1.244
   Methanol + NAD+ <-> Formaldehyde + H+ + NADH  (cytosol)
   Genes: k141_28_56 or k141_62_3

112. D-mannonate hydrolyase, EC 4.2.1.8
   D-Mannonate -> 2-Dehydro-3-deoxy-D-gluconate + H2O  (cytosol)
   Genes: k141_45_88 or k141_74_19 or k141_74_53

113. 2-Oxobutanoate formate lyase, EC 2.3.1.54
   2-Oxobutanoate + CoA -> Formate + Propanoyl-CoA  (cytosol)
   Genes: k141_70_82 or k141_85_244 or (k141_70_81 and k141_70_82)

114. Phosphoglycolate phosphatase, EC 3.1.3.18
   2-Phosphoglycolate + H2O -> Glycolate + Phosphate  (cytosol)
   Genes: k141_42_11 or k141_66_296 or k141_77_50

115. Phosphomannomutase, EC 5.4.2.8
   D-Mannose 1-phosphate <-> D-Mannose 6-phosphate  (cytosol)
   Genes: k141_30_168 or k141_58_28

116. Mannose 6-phosphate phosphatase
   H2O + D-Mannose 6-phosphate -> D-Mannose + Phosphate  (cytosol)
   Genes: k141_62_420 or k141_70_36

117. Hexokinase (D-mannose:ATP), EC 2.7.1.1, 2.7.1.7
   ATP + D-Mannose -> ADP + H+ + D-Mannose 6-phosphate  (cytosol)
   Genes: k141_47_28 or k141_71_116

118. Propane-1,2-diol:NADP+ 1-oxidoreductase, EC 1.1.1
   H+ + D-Lactaldehyde + NADPH -> (R)-Propane-1,2-diol + NADP+  (cytosol)
   Genes: k141_74_57

119. Phosphopentomutase, EC 5.4.2.2, 5.4.2.7
   Alpha-D-Ribose 1-phosphate <-> Alpha-D-Ribose 5-phosphate  (cytosol)
   Genes: k141_30_168 or k141_58_28

120. Ribose 5-phosphate phosphatase
   H2O + Alpha-D-Ribose 5-phosphate -> Phosphate + D-Ribose  (cytosol)
   Genes: k141_62_420 or k141_70_36

121. Ribokinase, EC 2.7.1.15
   ATP + D-Ribose -> ADP + H+ + Alpha-D-Ribose 5-phosphate  (cytosol)
   Genes: k141_58_307

122. L-rhamnose isomerase, EC 5.3.1.14
   L-Rhamnose <-> L-Rhamnulose  (cytosol)
   Genes: k141_62_6

123. Rhamnulokinase, EC 2.7.1.5
   ATP + L-Rhamnulose -> ADP + H+ + L-Rhamnulose 1-phosphate  (cytosol)
   Genes: k141_62_7

124. Sucrose hydrolyzing enzyme, EC 2.4.1.10, 2.4.1.4, 2.4.1.9, 3.2.1.10, 3.2.1.20, 3.2.1.26, 3.2.1.48
   H2O + Sucrose -> D-Fructose + D-Glucose  (cytosol)
   Genes: k141_32_15 or k141_70_44

125. UDP-N-acetyl-D-glucosamine pyrophosphohydrolase (periplasm), EC 3.6.1.45
   H2O + UDP-N-acetyl-D-glucosamine -> N-Acetyl-D-glucosamine 1-phosphate + 2 H+ + UMP  (periplasm)
   Genes: k141_88_57

126. N-acetyl-D-glucosamine 1-phosphatase (periplasm), EC 3.1.3.10
   N-Acetyl-D-glucosamine 1-phosphate + H2O -> N-Acetyl-D-glucosamine + Phosphate  (periplasm)

127. UDPglucose 4-epimerase, EC 5.1.3.2
   UDPglucose <-> UDPgalactose  (cytosol)
   Genes: k141_66_133 or k141_66_188 or k141_66_213 or k141_66_230 or k141_85_240

128. Acyl-CoA dehydrogenase (pentanoyl-CoA)
   FAD + Pentanoyl-CoA <-> FADH2 + Pent-2-enoyl-CoA  (cytosol)
   Genes: k141_96_24

129. Xylose isomerase, EC 5.3.1.5
   D-Xylose <-> D-Xylulose  (cytosol)
   Genes: k141_0_144

130. Xylulokinase, EC 2.7.1.17
   ATP + D-Xylulose -> ADP + H+ + D-Xylulose 5-phosphate  (cytosol)
   Genes: k141_0_145 or k141_5_15 or k141_67_9

131. Phenylacetate-CoA ligase, EC 6.2.1.30
   ATP + CoA + Phenylacetic acid -> AMP + Phenylacetyl-CoA + Diphosphate  (cytosol)
   Genes: k141_66_167

132. Phenylacetyl-CoA thioesterase
   H2O + Phenylacetyl-CoA -> CoA + H+ + Phenylacetic acid  (cytosol)

Genes: k141_70_58, k141_66_90, k141_85_37, k141_88_244, k141_70_44, k141_62_15, k141_62_155, k141_45_140, k141_62_202, k141_66_274, k141_66_275, k141_28_56, k141_62_3, k141_31_89, k141_62_185, k141_86_32, k141_45_89, k141_5_69, k141_62_72, k141_73_43, k141_66_39, k141_78_178, k141_47_28, k141_88_60, k141_66_22, k141_5_16, k141_106_93, k141_45_17, k141_51_11, k141_85_241, k141_88_51, k141_66_41, k141_66_255, k141_45_60, k141_74_57, k141_58_307, k141_67_7, k141_88_292, k141_78_82, k141_62_420, k141_70_36, k141_5_17, k141_32_15, k141_78_283, k141_30_14, k141_70_40, k141_5_24, k141_62_255, k141_58_42, k141_62_349, k141_74_72, k141_88_152, k141_66_20, k141_67_9, k141_0_124, k141_71_116, k141_32_12, k141_78_295, k141_30_239, k141_58_3, k141_62_409, k141_106_107, k141_107_22, k141_26_12, k141_58_344, k141_62_229, k141_76_28, k141_58_77, k141_62_216, k141_62_6, k141_64_6, k141_106_95, k141_5_27, k141_66_154, k141_31_15, k141_28_135, k141_58_262, k141_28_137, k141_30_71, k141_70_43, k141_66_9, k141_106_43, k141_106_44, k141_28_166, k141_28_167, k141_45_88, k141_74_19, k141_74_53, k141_106_71, k141_70_82, k141_85_244, k141_70_81, k141_88_205, k141_66_167, k141_28_128, k141_62_414, k141_78_54, k141_42_11, k141_66_296, k141_77_50, k141_30_168, k141_58_28, k141_62_342, k141_78_279, k141_62_109, k141_28_52, k141_62_110, k141_0_145, k141_5_15, k141_30_172, k141_62_7, k141_62_4, k141_0_122, k141_106_38, k141_62_74, k141_51_18, k141_88_57, k141_66_133, k141_66_188, k141_66_213, k141_66_230, k141_85_240, k141_96_24, k141_0_144

Subsystem: Alternate Carbon Metabolism